Fatty acid metabolism in Yarrowia lipolytica
Subsystem of v4.1.2 (Halion1/dFBA-Y.lipo), a genome-scale metabolic model of Yarrowia lipolytica. It holds 106 reactions and 33 genes.

1. acetyl-CoA C-acyltransferase (palmitoyl-CoA) (y000100), EC 2.3.1.16
   3-oxooctadecanoyl-CoA + CoA -> acetyl-CoA + palmitoyl-CoA  (peroxisome)
   Genes: YALI0E18568g
   Note: Reaction included due to orthology and bidirectional BLAST with S. cerevisiae gene, added by getModelFromHomology

2. acyl-CoA oxidase (hexadecanoyl-CoA) (y000123), EC 1.3.3.6
   oxygen + palmitoyl-CoA -> hexadec-2-enoyl-CoA + hydrogen peroxide  (peroxisome)
   Genes: YALI0D24750g

3. fatty-acid--CoA ligase (hexadecanoate) (y000402), EC 6.2.1.3
   ATP + CoA + palmitate <-> AMP + palmitoyl-CoA + diphosphate  (peroxisome)
   Genes: YALI0E16016g
   Note: Reaction included due to orthology with S. cerevisiae gene

4. acetyl-CoA C-acyltransferase (tetracosanoyl-CoA) (y000101), EC 2.3.1.16
   3-oxohexacosanoyl-CoA + CoA -> acetyl-CoA + tetracosanoyl-CoA  (peroxisome)
   Genes: YALI0E18568g
   Note: Reaction included due to orthology and bidirectional BLAST with S. cerevisiae gene, added by getModelFromHomology

5. acyl-CoA oxidase (tetracosanoyl-CoA) (y002241), EC 1.3.3.6
   oxygen + tetracosanoyl-CoA -> hydrogen peroxide + trans-tetracos-2-enoyl-CoA  (peroxisome)
   Genes: YALI0E32835g or YALI0E06567g or YALI0D24750g or YALI0C23859g or YALI0E27654g or YALI0F10857g
   Evidence: PMID 12697341
   Note: POX2, POX4, POX5

6. acetyl-CoA C-acyltransferase (myristoyl-CoA) (y000102), EC 2.3.1.16
   3-oxopalmitoyl-CoA + CoA -> acetyl-CoA + myristoyl-CoA  (peroxisome)
   Genes: YALI0E18568g
   Note: Reaction included due to orthology and bidirectional BLAST with S. cerevisiae gene, added by getModelFromHomology

7. acyl-CoA oxidase (tetradecanoyl-CoA) (y000125), EC 1.3.3.6
   myristoyl-CoA + oxygen -> hydrogen peroxide + trans-tetradec-2-enoyl-CoA  (peroxisome)
   Genes: YALI0D24750g

8. fatty-acid--CoA ligase (tetradecanoate) (y000412), EC 6.2.1.3
   ATP + CoA + myristate <-> AMP + myristoyl-CoA + diphosphate  (peroxisome)
   Genes: YALI0E16016g
   Note: Reaction included due to orthology with S. cerevisiae gene

9. acetyl-CoA C-acetyltransferase (y000103), EC 2.3.1.9
   2 acetyl-CoA -> acetoacetyl-CoA + CoA  (cytoplasm)
   Genes: YALI0B08536g or YALI0E11099g

10. acetyl-CoA C-acetyltransferase (y000104), EC 2.3.1.9
   2 acetyl-CoA -> acetoacetyl-CoA + CoA  (mitochondrion)
   Genes: YALI0B08536g or YALI0E11099g

11. acetyl-CoA C-acyltransferase (lauroyl-CoA) (y000105), EC 2.3.1.16
   3-oxotetradecanoyl-CoA + CoA -> acetyl-CoA + lauroyl-CoA  (peroxisome)
   Genes: YALI0E18568g
   Note: Reaction included due to orthology and bidirectional BLAST with S. cerevisiae gene, added by getModelFromHomology

12. acyl-CoA oxidase (dodecanoyl-CoA) (y000121), EC 1.3.3.6
   lauroyl-CoA + oxygen -> hydrogen peroxide + trans-dodec-2-enoyl-CoA  (peroxisome)
   Genes: YALI0D24750g

13. fatty-acid--CoA ligase (dodecanoate) (y000400), EC 6.2.1.3
   ATP + CoA + laurate <-> AMP + lauroyl-CoA + diphosphate  (peroxisome)
   Genes: YALI0E16016g
   Note: Reaction included due to orthology with S. cerevisiae gene

14. acetyl-CoA C-acyltransferase (octanoyl-CoA) (y000106), EC 2.3.1.16
   3-oxodecanoyl-CoA + CoA -> acetyl-CoA + octanoyl-CoA  (peroxisome)
   Genes: YALI0E18568g
   Note: Reaction included due to orthology and bidirectional BLAST with S. cerevisiae gene, added by getModelFromHomology

15. fatty-acid--CoA ligase (octanoate) (y000410), EC 6.2.1.3
   ATP + CoA + octanoate <-> AMP + octanoyl-CoA + diphosphate  (peroxisome)
   Genes: YALI0E16016g
   Note: Reaction included due to orthology with S. cerevisiae gene

16. acyl-CoA oxidase (octanoyl-CoA) (y002238), EC 1.3.3.6
   octanoyl-CoA + oxygen -> hydrogen peroxide + trans-oct-2-enoyl-CoA  (peroxisome)
   Genes: YALI0D24750g or YALI0D27654g or YALI0C23859g
   Evidence: PMID 12697341
   Note: POX3, POX4, POX5

17. acetyl-CoA C-acyltransferase (decanoyl-CoA) (y000107), EC 2.3.1.16
   3-oxolauroyl-CoA + CoA -> acetyl-CoA + decanoyl-CoA  (peroxisome)
   Genes: YALI0E18568g
   Note: Reaction included due to orthology and bidirectional BLAST with S. cerevisiae gene, added by getModelFromHomology

18. acyl-CoA oxidase (decanoyl-CoA) (y000120), EC 1.3.3.6
   decanoyl-CoA + oxygen -> hydrogen peroxide + trans-dec-2-enoyl-CoA  (peroxisome)
   Genes: YALI0D24750g

19. fatty-acid--CoA ligase (decanoate) (y000399), EC 6.2.1.3
   ATP + CoA + decanoate <-> AMP + decanoyl-CoA + diphosphate  (peroxisome)
   Genes: YALI0E16016g
   Note: Reaction included due to orthology with S. cerevisiae gene

20. acetyl-Coa carboxylase (y000108), EC 6.3.4.14, 6.4.1.2
   acetyl-CoA + ATP + bicarbonate -> ADP + H+ + phosphate + malonyl-CoA  (mitochondrion)
   Genes: YALI0C11407g
   Evidence: PMID 14761959
   Note: Reaction included due to bidirectional BLAST with S. cerevisiae gene, added by getModelFromHomology

21. malonyl-CoA-ACP transacylase (y000721), EC 2.3.1.39
   ACP1 + malonyl-CoA <-> carboxyacetyl-ACP + CoA  (mitochondrion)
   Genes: (YALI0F30679g and YALI0A19096g and YALI0C19624g and YALI0D14850g) or (YALI0D24629g and YALI0F29975g and YALI0E18590g)
   Evidence: PMID 15387819
   Note: Reaction curated in iYali4.0

22. B-ketoacyl-ACP synthase (acetoacetyl-ACP) (y002142), EC 2.3.1.41
   acetyl-ACP + carboxyacetyl-ACP + H+ -> CO2 + ACP1 + acetoacetyl-ACP  (mitochondrion)
   Genes: (YALI0F30679g and YALI0D14850g) or (YALI0F30679g and YALI0D24629g)
   Evidence: PMID 8412701
   Note: Reaction included due to orthology and bidirectional BLAST with S. cerevisiae gene, added by getModelFromHomology, manual curated grRules

23. 3-oxoacyl-ACP reductase (3-hydroxybutanoyl-ACP) (y002145), EC 1.1.1.100
   H+ + NADPH + acetoacetyl-ACP -> NADP(+) + 3-hydroxybutanoyl-ACP  (mitochondrion)
   Genes: YALI0C19965g or YALI0D05929g or YALI0F29975g
   Evidence: PMID 9388293
   Note: Reaction included due to orthology with S. cerevisiae gene, added by getModelFromHomology

24. B-ketoacyl-ACP synthase (3-oxo-hexanoyl-ACP) (y002143), EC 2.3.1.41
   carboxyacetyl-ACP + H+ + butanoyl-ACP -> CO2 + ACP1 + 3-oxo-hexanoyl-ACP  (mitochondrion)
   Genes: (YALI0F30679g and YALI0D14850g) or (YALI0F30679g and YALI0D24629g)
   Evidence: PMID 8412701
   Note: Reaction included due to orthology and bidirectional BLAST with S. cerevisiae gene, added by getModelFromHomology, manual curated grRules

25. 3-oxoacyl-ACP reductase (3-hydroxyhexanoyl-ACP) (y002146), EC 1.1.1.100
   H+ + NADPH + 3-oxo-hexanoyl-ACP -> NADP(+) + 3-hydroxyhexanoyl-ACP  (mitochondrion)
   Genes: YALI0C19965g or YALI0D05929g or YALI0F29975g
   Evidence: PMID 9388293
   Note: Reaction included due to orthology with S. cerevisiae gene, added by getModelFromHomology

26. B-ketoacyl-ACP synthase (3-oxo-octanoyl-ACP) (y002144), EC 2.3.1.41
   carboxyacetyl-ACP + H+ + hexanoyl-ACP -> CO2 + ACP1 + 3-oxo-octanoyl-ACP  (mitochondrion)
   Genes: (YALI0F30679g and YALI0D14850g) or (YALI0F30679g and YALI0D24629g)
   Evidence: PMID 8412701
   Note: Reaction included due to orthology and bidirectional BLAST with S. cerevisiae gene, added by getModelFromHomology, manual curated grRules

27. 3-oxoacyl-ACP reductase (3-hydroxyoctanoyl-ACP) (y002147), EC 1.1.1.100
   H+ + NADPH + 3-oxo-octanoyl-ACP -> NADP(+) + 3-hydroxyoctanoyl-ACP  (mitochondrion)
   Genes: YALI0C19965g or YALI0D05929g or YALI0F29975g
   Evidence: PMID 9388293
   Note: Reaction included due to orthology with S. cerevisiae gene, added by getModelFromHomology

28. acetyl-CoA carboxylase, reaction (y000109), EC 6.3.4.14
   acetyl-CoA + ATP + bicarbonate -> ADP + H+ + malonyl-CoA + phosphate  (cytoplasm)
   Genes: YALI0E30591g and YALI0C11407g
   Note: Reaction included due to orthology and bidirectional BLAST with S. cerevisiae gene, added by getModelFromHomology

29. fatty-acyl-CoA synthase (n-C16:0CoA) (y002140), EC 2.3.1.86
   acetyl-CoA + 21 H+ + 7 malonyl-CoA + 14 NADPH -> 7 CO2 + 7 CoA + 7 H2O + 14 NADP(+) + palmitoyl-CoA  (cytoplasm)
   Genes: YALI0B15059g and YALI0B19382g
   Evidence: PMID 22345606
   Note: Reaction included due to orthology and bidirectional BLAST with S. cerevisiae gene, added by getModelFromHomology

30. fatty-acyl-CoA synthase (n-C18:0CoA) (y002141), EC 2.3.1.86
   acetyl-CoA + 24 H+ + 8 malonyl-CoA + 16 NADPH -> 8 CO2 + 8 CoA + 8 H2O + 16 NADP(+) + stearoyl-CoA  (cytoplasm)
   Genes: YALI0B15059g and YALI0B19382g
   Evidence: PMID 22345606
   Note: Reaction included due to orthology and bidirectional BLAST with S. cerevisiae gene, added by getModelFromHomology

31. acyl-CoA oxidase (hexacosanoyl-CoA) (y000122), EC 1.3.3.6
   hexacosanoyl-CoA + oxygen -> hydrogen peroxide + trans-hexacos-2-enoyl-CoA  (peroxisome)
   Genes: YALI0D24750g

32. fatty acid oxidation (C18:2) (y000381)
   8 CoA + 8 H2O + 8 NAD + 6 oxygen + octadec-9-ynoyl-CoA -> 9 acetyl-CoA + 8 H+ + 6 hydrogen peroxide + 8 NADH  (peroxisome)
   Genes: YALI0C23859g or YALI0D24750g or YALI0E06567g or YALI0E27654g or YALI0E32835g or (YALI0F10857g and YALI0E18568g and YALI0E15378g and YALI0F22121g)
   Note: Reaction curated in iYali4.0

33. enoyl-ACP reductase (butanoyl-ACP) (y002151), EC 1.3.1.104
   H+ + NADPH + trans-but-2-enoyl-ACP -> NADP(+) + butanoyl-ACP  (mitochondrion)
   Genes: YALI0C19624g
   Evidence: PMID 11509667
   Note: Reaction included due to orthology and bidirectional BLAST with S. cerevisiae gene, added by getModelFromHomology

34. enoyl-ACP reductase (hexanoyl-ACP) (y002152), EC 1.3.1.104
   H+ + NADPH + trans-hex-2-enoyl-ACP -> NADP(+) + hexanoyl-ACP  (mitochondrion)
   Genes: YALI0C19624g
   Evidence: PMID 11509667
   Note: Reaction included due to orthology and bidirectional BLAST with S. cerevisiae gene, added by getModelFromHomology

35. enoyl-ACP reductase (octanoyl-ACP) (y002153), EC 1.3.1.104
   H+ + NADPH + trans-oct-2-enoyl-ACP -> NADP(+) + octanoyl-ACP  (mitochondrion)
   Genes: YALI0C19624g
   Evidence: PMID 11509667
   Note: Reaction included due to orthology and bidirectional BLAST with S. cerevisiae gene, added by getModelFromHomology

36. fatty-acid--CoA ligase (dodecanoate), ER membrane (y002194), EC 6.2.1.3
   CoA + ATP + laurate <-> lauroyl-CoA + AMP + diphosphate  (endoplasmic reticulum membrane)
   Genes: YALI0D17864g
   Evidence: PMID 22345606
   Note: Reaction included due to orthology and bidirectional BLAST with S. cerevisiae gene, added by getModelFromHomology

37. elongase I (3-oxotetradecanoyl-CoA) (y002154), EC 2.3.1.199
   lauroyl-CoA + malonyl-CoA + H+ -> CO2 + CoA + 3-oxotetradecanoyl-CoA  (endoplasmic reticulum membrane)
   Genes: YALI0B20196g
   Evidence: PMID 22345606
   Note: Reaction included due to bidirectional BLAST with S. cerevisiae gene, added by getModelFromHomology

38. B-ketoacyl-CoA reductase ((S)-3-hydroxytetradecanoyl-CoA) (y002161), EC 1.1.1.330
   H+ + 3-oxotetradecanoyl-CoA + NADPH -> NADP(+) + (S)-3-hydroxytetradecanoyl-CoA  (endoplasmic reticulum membrane)
   Genes: YALI0A06787g
   Evidence: PMID 22345606
   Note: Reaction included due to orthology and bidirectional BLAST with S. cerevisiae gene, added by getModelFromHomology

39. B-hydroxyacyl-CoA dehydratase (trans-tetradec-2-enoyl-CoA) (y002168), EC 4.2.1.134
   (S)-3-hydroxytetradecanoyl-CoA <-> H2O + trans-tetradec-2-enoyl-CoA  (endoplasmic reticulum membrane)
   Genes: YALI0F11935g
   Evidence: PMID 22345606
   Note: Reaction included due to orthology with S. cerevisiae gene, added by getModelFromHomology

40. trans-2-enoyl-CoA reductase (n-C14:0CoA) (y002175), EC 1.3.1.93
   H+ + NADPH + trans-tetradec-2-enoyl-CoA -> myristoyl-CoA + NADP(+)  (endoplasmic reticulum membrane)
   Genes: YALI0A04983g
   Evidence: PMID 22345606
   Note: Reaction included due to orthology with S. cerevisiae gene, added by getModelFromHomology

41. elongase I (3-oxopalmitoyl-CoA) (y002155), EC 2.3.1.199
   malonyl-CoA + H+ + myristoyl-CoA -> CO2 + CoA + 3-oxopalmitoyl-CoA  (endoplasmic reticulum membrane)
   Genes: YALI0B20196g
   Evidence: PMID 22345606
   Note: Reaction included due to bidirectional BLAST with S. cerevisiae gene, added by getModelFromHomology

42. B-ketoacyl-CoA reductase ((S)-3-hydroxypalmitoyl-CoA) (y002162), EC 1.1.1.330
   H+ + 3-oxopalmitoyl-CoA + NADPH -> NADP(+) + (S)-3-hydroxypalmitoyl-CoA  (endoplasmic reticulum membrane)
   Genes: YALI0A06787g
   Evidence: PMID 22345606
   Note: Reaction included due to orthology and bidirectional BLAST with S. cerevisiae gene, added by getModelFromHomology

43. B-hydroxyacyl-CoA dehydratase (trans-hexadec-2-enoyl-CoA) (y002169), EC 4.2.1.134
   (S)-3-hydroxypalmitoyl-CoA <-> H2O + trans-hexadec-2-enoyl-CoA  (endoplasmic reticulum membrane)
   Genes: YALI0F11935g
   Evidence: PMID 22345606
   Note: Reaction included due to orthology with S. cerevisiae gene, added by getModelFromHomology

44. trans-2-enoyl-CoA reductase (n-C16:0CoA) (y002176), EC 1.3.1.93
   H+ + NADPH + trans-hexadec-2-enoyl-CoA -> palmitoyl-CoA + NADP(+)  (endoplasmic reticulum membrane)
   Genes: YALI0A04983g
   Evidence: PMID 22345606
   Note: Reaction included due to orthology with S. cerevisiae gene, added by getModelFromHomology

45. elongase II (3-oxooctadecanoyl-CoA) (y002156), EC 2.3.1.199
   malonyl-CoA + H+ + palmitoyl-CoA -> CO2 + CoA + 3-oxooctadecanoyl-CoA  (endoplasmic reticulum membrane)
   Genes: YALI0B20196g
   Evidence: PMID 22345606
   Note: Reaction included due to bidirectional BLAST with S. cerevisiae gene, added by getModelFromHomology

46. B-ketoacyl-CoA reductase (3-hydroxyoctadecanoyl-CoA) (y002163), EC 1.1.1.330
   H+ + 3-oxooctadecanoyl-CoA + NADPH -> NADP(+) + 3-hydroxyoctadecanoyl-CoA  (endoplasmic reticulum membrane)
   Genes: YALI0A06787g
   Evidence: PMID 22345606
   Note: Reaction included due to orthology and bidirectional BLAST with S. cerevisiae gene, added by getModelFromHomology

47. B-hydroxyacyl-CoA dehydratase (trans-octadec-2-enoyl-CoA) (y002170), EC 4.2.1.134
   3-hydroxyoctadecanoyl-CoA <-> H2O + trans-octadec-2-enoyl-CoA  (endoplasmic reticulum membrane)
   Genes: YALI0F11935g
   Evidence: PMID 22345606
   Note: Reaction included due to orthology with S. cerevisiae gene, added by getModelFromHomology

48. trans-2-enoyl-CoA reductase (n-C18:0CoA) (y002177), EC 1.3.1.93
   H+ + NADPH + trans-octadec-2-enoyl-CoA -> stearoyl-CoA + NADP(+)  (endoplasmic reticulum membrane)
   Genes: YALI0A04983g
   Evidence: PMID 22345606
   Note: Reaction included due to orthology with S. cerevisiae gene, added by getModelFromHomology

49. elongase II or III (3-oxoicosanoyl-CoA) (y002157), EC 2.3.1.199
   malonyl-CoA + H+ + stearoyl-CoA -> CO2 + CoA + 3-oxoicosanoyl-CoA  (endoplasmic reticulum membrane)
   Genes: YALI0B20196g
   Evidence: PMID 22345606
   Note: Reaction included due to orthology and bidirectional BLAST with S. cerevisiae gene, added by getModelFromHomology

50. B-ketoacyl-CoA reductase (3-hydroxyicosanoyl-CoA) (y002164), EC 1.1.1.330
   H+ + 3-oxoicosanoyl-CoA + NADPH -> NADP(+) + 3-hydroxyicosanoyl-CoA  (endoplasmic reticulum membrane)
   Genes: YALI0A06787g
   Evidence: PMID 22345606
   Note: Reaction included due to orthology and bidirectional BLAST with S. cerevisiae gene, added by getModelFromHomology

51. B-hydroxyacyl-CoA dehydratase (trans-icos-2-enoyl-CoA) (y002171), EC 4.2.1.134
   3-hydroxyicosanoyl-CoA <-> H2O + trans-icos-2-enoyl-CoA  (endoplasmic reticulum membrane)
   Genes: YALI0F11935g
   Evidence: PMID 22345606
   Note: Reaction included due to orthology with S. cerevisiae gene, added by getModelFromHomology

52. trans-2-enoyl-CoA reductase (n-C20:0CoA) (y002178), EC 1.3.1.93
   H+ + NADPH + trans-icos-2-enoyl-CoA -> icosanoyl-CoA + NADP(+)  (endoplasmic reticulum membrane)
   Genes: YALI0A04983g
   Evidence: PMID 22345606
   Note: Reaction included due to orthology with S. cerevisiae gene, added by getModelFromHomology

53. elongase II or III (3-oxodocosanoyl-CoA) (y002158), EC 2.3.1.199
   malonyl-CoA + H+ + icosanoyl-CoA -> CO2 + CoA + 3-oxodocosanoyl-CoA  (endoplasmic reticulum membrane)
   Genes: YALI0B20196g
   Evidence: PMID 22345606
   Note: Reaction included due to orthology and bidirectional BLAST with S. cerevisiae gene, added by getModelFromHomology

54. B-ketoacyl-CoA reductase (3-hydroxydocosanoyl-CoA) (y002165), EC 1.1.1.330
   H+ + 3-oxodocosanoyl-CoA + NADPH -> NADP(+) + 3-hydroxydocosanoyl-CoA  (endoplasmic reticulum membrane)
   Genes: YALI0A06787g
   Evidence: PMID 22345606
   Note: Reaction included due to orthology and bidirectional BLAST with S. cerevisiae gene, added by getModelFromHomology

55. B-hydroxyacyl-CoA dehydratase (trans-docos-2-enoyl-CoA) (y002172), EC 4.2.1.134
   3-hydroxydocosanoyl-CoA <-> H2O + trans-docos-2-enoyl-CoA  (endoplasmic reticulum membrane)
   Genes: YALI0F11935g
   Evidence: PMID 22345606
   Note: Reaction included due to orthology with S. cerevisiae gene, added by getModelFromHomology

56. trans-2-enoyl-CoA reductase (n-C22:0CoA) (y002179), EC 1.3.1.93
   H+ + NADPH + trans-docos-2-enoyl-CoA -> docosanoyl-CoA + NADP(+)  (endoplasmic reticulum membrane)
   Genes: YALI0A04983g
   Evidence: PMID 22345606
   Note: Reaction included due to orthology with S. cerevisiae gene, added by getModelFromHomology

57. elongase II or III (3-oxotetracosanoyl-CoA) (y002159), EC 2.3.1.199
   malonyl-CoA + H+ + docosanoyl-CoA -> CO2 + CoA + 3-oxotetracosanoyl-CoA  (endoplasmic reticulum membrane)
   Genes: YALI0B20196g
   Evidence: PMID 22345606
   Note: Reaction included due to orthology and bidirectional BLAST with S. cerevisiae gene, added by getModelFromHomology

58. B-ketoacyl-CoA reductase (3-hydroxytetracosanoyl-CoA) (y002166), EC 1.1.1.330
   H+ + 3-oxotetracosanoyl-CoA + NADPH -> NADP(+) + 3-hydroxytetracosanoyl-CoA  (endoplasmic reticulum membrane)
   Genes: YALI0A06787g
   Evidence: PMID 22345606
   Note: Reaction included due to orthology and bidirectional BLAST with S. cerevisiae gene, added by getModelFromHomology

59. B-hydroxyacyl-CoA dehydratase (trans-tetracos-2-enoyl-CoA) (y002173), EC 4.2.1.134
   3-hydroxytetracosanoyl-CoA <-> H2O + trans-tetracos-2-enoyl-CoA  (endoplasmic reticulum membrane)
   Genes: YALI0F11935g
   Evidence: PMID 22345606
   Note: Reaction included due to orthology with S. cerevisiae gene, added by getModelFromHomology

60. trans-2-enoyl-CoA reductase (n-C24:0CoA) (y002180), EC 1.3.1.93
   H+ + NADPH + trans-tetracos-2-enoyl-CoA -> tetracosanoyl-CoA + NADP(+)  (endoplasmic reticulum membrane)
   Genes: YALI0A04983g
   Evidence: PMID 22345606
   Note: Reaction included due to orthology with S. cerevisiae gene, added by getModelFromHomology

61. elongase III (3-oxohexacosanoyl-CoA) (y002160), EC 2.3.1.199
   malonyl-CoA + H+ + tetracosanoyl-CoA -> CO2 + CoA + 3-oxohexacosanoyl-CoA  (endoplasmic reticulum membrane)
   Genes: YALI0B20196g
   Evidence: PMID 22345606
   Note: Reaction included due to orthology and bidirectional BLAST with S. cerevisiae gene, added by getModelFromHomology

62. B-ketoacyl-CoA reductase ((S)-3-hydroxyhexacosanoyl-CoA) (y002167), EC 1.1.1.330
   H+ + 3-oxohexacosanoyl-CoA + NADPH -> NADP(+) + (S)-3-hydroxyhexacosanoyl-CoA  (endoplasmic reticulum membrane)
   Genes: YALI0A06787g
   Evidence: PMID 22345606
   Note: Reaction included due to orthology and bidirectional BLAST with S. cerevisiae gene, added by getModelFromHomology

63. B-hydroxyacyl-CoA dehydratase (trans-hexacos-2-enoyl-CoA) (y002174), EC 4.2.1.134
   (S)-3-hydroxyhexacosanoyl-CoA <-> H2O + trans-hexacos-2-enoyl-CoA  (endoplasmic reticulum membrane)
   Genes: YALI0F11935g
   Evidence: PMID 22345606
   Note: Reaction included due to orthology with S. cerevisiae gene, added by getModelFromHomology

64. trans-2-enoyl-CoA reductase (n-C26:0CoA) (y002181), EC 1.3.1.93
   H+ + NADPH + trans-hexacos-2-enoyl-CoA -> NADP(+) + hexacosanoyl-CoA  (endoplasmic reticulum membrane)
   Genes: YALI0A04983g
   Evidence: PMID 22345606
   Note: Reaction included due to orthology with S. cerevisiae gene, added by getModelFromHomology

65. stearoyl-CoA desaturase (n-C18:0CoA - n-C18:1CoA), ER membrane (y002183), EC 1.14.19.1
   H+ + stearoyl-CoA + oxygen + NADH -> 2 H2O + NAD + oleoyl-CoA  (endoplasmic reticulum membrane)
   Genes: YALI0C05951g
   Evidence: PMID 22345606
   Note: Reaction included due to orthology and bidirectional BLAST with S. cerevisiae gene, added by getModelFromHomology

66. fatty-acid--CoA ligase (octadecenoate), ER membrane (y002199), EC 6.2.1.3
   CoA + ATP + oleate <-> oleoyl-CoA + AMP + diphosphate  (endoplasmic reticulum membrane)
   Genes: YALI0D17864g
   Evidence: PMID 22345606
   Note: Reaction included due to orthology and bidirectional BLAST with S. cerevisiae gene, added by getModelFromHomology

67. fatty-acid--CoA ligase (octadecanoate), ER membrane (y002198), EC 6.2.1.3
   CoA + ATP + stearate <-> stearoyl-CoA + AMP + diphosphate  (endoplasmic reticulum membrane)
   Genes: YALI0D17864g
   Evidence: PMID 22345606
   Note: Reaction included due to orthology and bidirectional BLAST with S. cerevisiae gene, added by getModelFromHomology

68. palmitoyl-CoA desaturase (n-C16:0CoA - n-C16:1CoA), ER membrane (y002182), EC 1.14.19.1
   H+ + palmitoyl-CoA + oxygen + NADH -> 2 H2O + palmitoleoyl-CoA + NAD  (endoplasmic reticulum membrane)
   Genes: YALI0C05951g
   Evidence: PMID 22345606
   Note: Reaction included due to orthology and bidirectional BLAST with S. cerevisiae gene, added by getModelFromHomology

69. fatty-acid--CoA ligase (hexadecenoate), ER membrane (y002197), EC 6.2.1.3
   CoA + ATP + palmitoleate <-> palmitoleoyl-CoA + AMP + diphosphate  (endoplasmic reticulum membrane)
   Genes: YALI0D17864g
   Evidence: PMID 22345606
   Note: Reaction included due to orthology and bidirectional BLAST with S. cerevisiae gene, added by getModelFromHomology

70. fatty-acid--CoA ligase (hexadecanoate), ER membrane (y002196), EC 6.2.1.3
   CoA + ATP + palmitate <-> palmitoyl-CoA + AMP + diphosphate  (endoplasmic reticulum membrane)
   Genes: YALI0D17864g
   Evidence: PMID 22345606
   Note: Reaction included due to orthology and bidirectional BLAST with S. cerevisiae gene, added by getModelFromHomology

71. fatty-acid--CoA ligase (tetradecanoate), ER membrane (y002195), EC 6.2.1.3
   CoA + ATP + myristate <-> myristoyl-CoA + AMP + diphosphate  (endoplasmic reticulum membrane)
   Genes: YALI0D17864g
   Evidence: PMID 22345606
   Note: Reaction included due to orthology and bidirectional BLAST with S. cerevisiae gene, added by getModelFromHomology

72. fatty-acid--CoA ligase (dodecanoate), lipid particle (y002200), EC 6.2.1.3
   CoA + ATP + laurate <-> diphosphate + AMP + lauroyl-CoA  (lipid particle)
   Genes: YALI0D17864g
   Evidence: PMID 22345606
   Note: Reaction included due to orthology and bidirectional BLAST with S. cerevisiae gene, added by getModelFromHomology

73. fatty-acid--CoA ligase (tetradecanoate), lipid particle (y002201), EC 6.2.1.3
   CoA + ATP + myristate <-> diphosphate + AMP + myristoyl-CoA  (lipid particle)
   Genes: YALI0D17864g
   Evidence: PMID 22345606
   Note: Reaction included due to orthology and bidirectional BLAST with S. cerevisiae gene, added by getModelFromHomology

74. fatty-acid--CoA ligase (hexadecanoate), lipid particle (y002202), EC 6.2.1.3
   CoA + ATP + palmitate <-> diphosphate + AMP + palmitoyl-CoA  (lipid particle)
   Genes: YALI0D17864g
   Evidence: PMID 22345606
   Note: Reaction included due to orthology and bidirectional BLAST with S. cerevisiae gene, added by getModelFromHomology

75. fatty-acid--CoA ligase (hexadecenoate), lipid particle (y002203), EC 6.2.1.3
   CoA + ATP + palmitoleate <-> diphosphate + AMP + palmitoleoyl-CoA  (lipid particle)
   Genes: YALI0D17864g
   Evidence: PMID 22345606
   Note: Reaction included due to orthology and bidirectional BLAST with S. cerevisiae gene, added by getModelFromHomology

76. fatty-acid--CoA ligase (octadecanoate), lipid particle (y002204), EC 6.2.1.3
   CoA + ATP + stearate <-> diphosphate + AMP + stearoyl-CoA  (lipid particle)
   Genes: YALI0D17864g
   Evidence: PMID 22345606
   Note: Reaction included due to orthology and bidirectional BLAST with S. cerevisiae gene, added by getModelFromHomology

77. fatty-acid--CoA ligase (octadecenoate), lipid particle (y002205), EC 6.2.1.3
   CoA + ATP + oleate <-> diphosphate + AMP + oleoyl-CoA  (lipid particle)
   Genes: YALI0D17864g
   Evidence: PMID 22345606
   Note: Reaction included due to orthology and bidirectional BLAST with S. cerevisiae gene, added by getModelFromHomology

78. fatty-acid--CoA ligase (arachidate), cell envelope (y002209), EC 6.2.1.3
   ATP + CoA + arachidate <-> AMP + diphosphate + icosanoyl-CoA  (cell envelope)
   Genes: YALI0D17864g
   Evidence: PMID 22345606
   Note: Reaction included due to orthology and bidirectional BLAST with S. cerevisiae gene, added by getModelFromHomology

79. fatty-acid--CoA ligase (behenate), cell envelope (y002210), EC 6.2.1.3
   ATP + CoA + behenate <-> AMP + diphosphate + docosanoyl-CoA  (cell envelope)
   Genes: YALI0D17864g
   Evidence: PMID 22345606
   Note: Reaction included due to orthology and bidirectional BLAST with S. cerevisiae gene, added by getModelFromHomology

80. fatty-acid--CoA ligase (lignoceric acid), cell envelope (y002211), EC 6.2.1.3
   ATP + CoA + lignoceric acid <-> AMP + diphosphate + tetracosanoyl-CoA  (cell envelope)
   Genes: YALI0D17864g
   Evidence: PMID 22345606
   Note: Reaction included due to orthology and bidirectional BLAST with S. cerevisiae gene, added by getModelFromHomology

81. fatty-acid--CoA ligase (cerotic acid), cell envelope (y002212), EC 6.2.1.3
   ATP + CoA + cerotic acid <-> AMP + diphosphate + hexacosanoyl-CoA  (cell envelope)
   Genes: YALI0D17864g
   Evidence: PMID 22345606
   Note: Reaction included due to orthology and bidirectional BLAST with S. cerevisiae gene, added by getModelFromHomology

82. acyl-CoA oxidase (palmitoleoyl-CoA) (y002242), EC 1.3.3.6
   oxygen + palmitoleoyl-CoA -> hydrogen peroxide + trans-2,cis-9-hexadecadienoyl-CoA  (peroxisome)
   Genes: YALI0E32835g or YALI0E06567g or YALI0D24750g or YALI0C23859g or YALI0E27654g or YALI0F10857g
   Evidence: PMID 12697341
   Note: POX2, POX4, POX5

83. acyl-CoA oxidase (oleoyl-CoA) (y002245), EC 1.3.3.6
   oleoyl-CoA + oxygen -> hydrogen peroxide + trans-2,cis-9-octadecadienoyl-CoA  (peroxisome)
   Genes: YALI0E32835g or YALI0E06567g or YALI0D24750g or YALI0C23859g or YALI0E27654g or YALI0F10857g
   Evidence: PMID 12697341
   Note: POX2, POX4, POX5

84. acetyl-CoA C-acyltransferase (acetyl-CoA) (y002283), EC 2.3.1.16
   CoA + acetoacetyl-CoA -> 2 acetyl-CoA  (peroxisome)
   Genes: YALI0E18568g
   Evidence: PMID 12697341
   Note: Reaction included due to orthology and bidirectional BLAST with S. cerevisiae gene, added by getModelFromHomology

85. acetyl-CoA C-acyltransferase (butanoyl-CoA) (y002284), EC 2.3.1.16
   CoA + 3-oxohexanoyl-CoA -> acetyl-CoA + butanoyl-CoA  (peroxisome)
   Genes: YALI0E18568g
   Evidence: PMID 12697341
   Note: Reaction included due to orthology and bidirectional BLAST with S. cerevisiae gene, added by getModelFromHomology

86. acyl-CoA oxidase (butanoyl-CoA) (y002236), EC 1.3.3.6
   oxygen + butanoyl-CoA -> hydrogen peroxide + trans-but-2-enoyl-CoA  (peroxisome)
   Genes: YALI0D24750g or YALI0D27654g or YALI0C23859g
   Evidence: PMID 12697341
   Note: POX3, POX4, POX5

87. acetyl-CoA C-acyltransferase (hexanoyl-CoA) (y002285), EC 2.3.1.16
   CoA + 3-oxooctanoyl-CoA -> acetyl-CoA + hexanoyl-CoA  (peroxisome)
   Genes: YALI0E18568g
   Evidence: PMID 12697341
   Note: Reaction included due to orthology and bidirectional BLAST with S. cerevisiae gene, added by getModelFromHomology

88. acyl-CoA oxidase (hexanoyl-CoA) (y002237), EC 1.3.3.6
   oxygen + hexanoyl-CoA -> hydrogen peroxide + trans-hex-2-enoyl-CoA  (peroxisome)
   Genes: YALI0D24750g or YALI0D27654g or YALI0C23859g
   Evidence: PMID 12697341
   Note: POX3, POX4, POX5

89. acetyl-CoA C-acyltransferase (stearoyl-CoA) (y002286), EC 2.3.1.16
   CoA + 3-oxoicosanoyl-CoA -> acetyl-CoA + stearoyl-CoA  (peroxisome)
   Genes: YALI0E18568g
   Evidence: PMID 12697341
   Note: Reaction included due to orthology and bidirectional BLAST with S. cerevisiae gene, added by getModelFromHomology

90. acyl-CoA oxidase (octadecanoyl-CoA) (y000124), EC 1.3.3.6
   oxygen + stearoyl-CoA -> hydrogen peroxide + trans-octadec-2-enoyl-CoA  (peroxisome)
   Genes: YALI0D24750g

91. acetyl-CoA C-acyltransferase (icosanoyl-CoA) (y002287), EC 2.3.1.16
   CoA + 3-oxodocosanoyl-CoA -> acetyl-CoA + icosanoyl-CoA  (peroxisome)
   Genes: YALI0E18568g
   Evidence: PMID 12697341
   Note: Reaction included due to orthology and bidirectional BLAST with S. cerevisiae gene, added by getModelFromHomology

92. acyl-CoA oxidase (icosanoyl-CoA) (y002239), EC 1.3.3.6
   oxygen + icosanoyl-CoA -> hydrogen peroxide + trans-icos-2-enoyl-CoA  (peroxisome)
   Genes: YALI0E32835g or YALI0E06567g or YALI0D24750g or YALI0C23859g or YALI0E27654g or YALI0F10857g
   Evidence: PMID 12697341
   Note: POX2, POX4, POX5

93. acetyl-CoA C-acyltransferase (docosanoyl-CoA) (y002288), EC 2.3.1.16
   CoA + 3-oxotetracosanoyl-CoA -> acetyl-CoA + docosanoyl-CoA  (peroxisome)
   Genes: YALI0E18568g
   Evidence: PMID 12697341
   Note: Reaction included due to orthology and bidirectional BLAST with S. cerevisiae gene, added by getModelFromHomology

94. acyl-CoA oxidase (docosanoyl-CoA) (y002240), EC 1.3.3.6
   oxygen + docosanoyl-CoA -> hydrogen peroxide + trans-docos-2-enoyl-CoA  (peroxisome)
   Genes: YALI0E32835g or YALI0E06567g or YALI0D24750g or YALI0C23859g or YALI0E27654g or YALI0F10857g
   Evidence: PMID 12697341
   Note: POX2, POX4, POX5

95. acetyl-CoA C-acyltransferase (cis-tetradec-7-enoyl-CoA) (y002289), EC 2.3.1.16
   CoA + 3-oxo-cis-hexadec-9-enoyl-CoA -> acetyl-CoA + cis-tetradec-7-enoyl-CoA  (peroxisome)
   Genes: YALI0E18568g
   Evidence: PMID 12697341
   Note: Reaction included due to orthology and bidirectional BLAST with S. cerevisiae gene, added by getModelFromHomology

96. acyl-CoA oxidase (cis-tetradec-7-enoyl-CoA) (y002243), EC 1.3.3.6
   oxygen + cis-tetradec-7-enoyl-CoA -> hydrogen peroxide + trans-2,cis-7-tetradecadienoyl-CoA  (peroxisome)
   Genes: YALI0E32835g or YALI0E06567g or YALI0D24750g or YALI0C23859g or YALI0E27654g or YALI0F10857g
   Evidence: PMID 12697341
   Note: POX2, POX4, POX5

97. acetyl-CoA C-acyltransferase (cis-dodec-5-enoyl-CoA) (y002290), EC 2.3.1.16
   CoA + 3-oxo-cis-tetradec-7-enoyl-CoA -> acetyl-CoA + cis-dodec-5-enoyl-CoA  (peroxisome)
   Genes: YALI0E18568g
   Evidence: PMID 12697341
   Note: Reaction included due to orthology and bidirectional BLAST with S. cerevisiae gene, added by getModelFromHomology

98. acyl-CoA oxidase (cis-dodec-5-enoyl-CoA) (y002244), EC 1.3.3.6
   oxygen + cis-dodec-5-enoyl-CoA -> hydrogen peroxide + trans-2,cis-5-dodecadienoyl-CoA  (peroxisome)
   Genes: YALI0E32835g or YALI0E06567g or YALI0D24750g or YALI0C23859g or YALI0E27654g or YALI0F10857g
   Evidence: PMID 12697341
   Note: POX2, POX4, POX5

99. acetyl-CoA C-acyltransferase (cis-dec-3-enoyl-CoA) (y002291), EC 2.3.1.16
   CoA + 3-oxo-cis-dodec-5-enoyl-CoA -> acetyl-CoA + cis-dec-3-enoyl-CoA  (peroxisome)
   Genes: YALI0E18568g
   Evidence: PMID 12697341
   Note: Reaction included due to orthology and bidirectional BLAST with S. cerevisiae gene, added by getModelFromHomology

100. acetyl-CoA C-acyltransferase (cis-hexadec-7-enoyl-CoA) (y002292), EC 2.3.1.16
   CoA + 3-oxo-cis-octadec-9-enoyl-CoA -> acetyl-CoA + cis-hexadec-7-enoyl-CoA  (peroxisome)
   Genes: YALI0E18568g
   Evidence: PMID 12697341
   Note: Reaction included due to orthology and bidirectional BLAST with S. cerevisiae gene, added by getModelFromHomology

101. acyl-CoA oxidase (cis-hexadec-7-enoyl-CoA) (y002246), EC 1.3.3.6
   oxygen + cis-hexadec-7-enoyl-CoA -> hydrogen peroxide + trans-2,cis-7-hexadecadienoyl-CoA  (peroxisome)
   Genes: YALI0E32835g or YALI0E06567g or YALI0D24750g or YALI0C23859g or YALI0E27654g or YALI0F10857g
   Evidence: PMID 12697341
   Note: POX2, POX4, POX5

102. acetyl-CoA C-acyltransferase (cis-tetradec-5-enoyl-CoA) (y002293), EC 2.3.1.16
   CoA + 3-oxo-cis-hexadec-7-enoyl-CoA -> acetyl-CoA + cis-tetradec-5-enoyl-CoA  (peroxisome)
   Genes: YALI0E18568g
   Evidence: PMID 12697341
   Note: Reaction included due to orthology and bidirectional BLAST with S. cerevisiae gene, added by getModelFromHomology

103. acyl-CoA oxidase (cis-tetradec-5-enoyl-CoA) (y002247), EC 1.3.3.6
   oxygen + cis-tetradec-5-enoyl-CoA -> hydrogen peroxide + trans-2,cis-5-tetradecadienoyl-CoA  (peroxisome)
   Genes: YALI0E32835g or YALI0E06567g or YALI0D24750g or YALI0C23859g or YALI0E27654g or YALI0F10857g
   Evidence: PMID 12697341
   Note: POX2, POX4, POX5

104. acetyl-CoA C-acyltransferase (cis-dodec-3-enoyl-CoA) (y002294), EC 2.3.1.16
   CoA + 3-oxo-cis-tetradec-5-enoyl-CoA -> acetyl-CoA + cis-dodec-3-enoyl-CoA  (peroxisome)
   Genes: YALI0E18568g
   Evidence: PMID 12697341
   Note: Reaction included due to orthology and bidirectional BLAST with S. cerevisiae gene, added by getModelFromHomology

105. fatty-acid--CoA ligase (butyrate) (y200007), EC 6.2.1.3
   ATP + CoA + butyrate -> AMP + butanoyl-CoA + diphosphate  (peroxisome)
   Genes: YALI0E16016g
   Note: Reaction curated by previous model reconstruction (iNL895, iYL619_PCP, etc.)

106. peroxisomal acyl-CoA thioesterase (18:2) (y300013), EC 3.1.2.2
   H2O + linoleoyl-CoA -> CoA + H+ + linoleate  (peroxisome)
   Genes: YALI0F14729g
   Note: Manual curation from iYali4

Genes: YALI0E18568g, YALI0B08536g, YALI0E11099g, YALI0C11407g, YALI0E30591g, YALI0D24750g, YALI0C23859g, YALI0E06567g, YALI0E27654g, YALI0E32835g, YALI0F10857g, YALI0E15378g, YALI0F22121g, YALI0E16016g, YALI0F30679g, YALI0A19096g, YALI0C19624g, YALI0D14850g, YALI0D24629g, YALI0F29975g, YALI0E18590g, YALI0B15059g, YALI0B19382g, YALI0C19965g, YALI0D05929g, YALI0B20196g, YALI0A06787g, YALI0F11935g, YALI0A04983g, YALI0C05951g, YALI0D17864g, YALI0D27654g, YALI0F14729g